One subsystem of AGORA2 Streptococcus pneumoniae SP3 BS71, a genome-scale metabolic model of Streptococcus pneumoniae SP3 BS71, version 2.01: 10 reactions and 1 gene.

1. 1-deoxy-D-xylulose 5-phosphate synthase, EC 4.1.3.37
   Glyceraldehyde 3-phosphate + H+ + Pyruvate -> CO2 + 1-deoxy-D-xylulose 5-phosphate  (cytosol)

2. 1-deoxy-D-xylulose reductoisomerase, EC 1.1.1.267
   1-deoxy-D-xylulose 5-phosphate + H+ + NADPH -> 2-C-methyl-D-erythritol 4-phosphate + NADP+  (cytosol)

3. 2-C-methyl-D-erythritol 4-phosphate cytidylyltransferase, EC 2.7.7.60
   2-C-methyl-D-erythritol 4-phosphate + CTP + H+ -> 4-(cytidine 5-diphospho)-2-C-methyl-D-erythritol + Diphosphate  (cytosol)
   Genes: CGSSP3BS71_RS19925

4. 4-(cytidine 5-diphospho)-2-C-methyl-D-erythritol kinase, EC 2.7.1.148
   4-(cytidine 5-diphospho)-2-C-methyl-D-erythritol + ATP -> 2-phospho-4-(cytidine 5-diphospho)-2-C-methyl-D-erythritol + ADP + H+  (cytosol)

5. 2-C-methyl-D-erythritol 2,4-cyclodiphosphate synthase, EC 4.6.1.12
   2-phospho-4-(cytidine 5-diphospho)-2-C-methyl-D-erythritol -> 2-C-methyl-D-erythritol 2,4-cyclodiphosphate + CMP  (cytosol)

6. 2C-methyl-D-erythritol 2,4 cyclodiphosphate dehydratase, EC 1.17.7.1
   2-C-methyl-D-erythritol 2,4-cyclodiphosphate + NADH -> 1-hydroxy-2-methyl-2-(E)-butenyl 4-diphosphate + H2O + NAD+  (cytosol)

7. 1-hydroxy-2-methyl-2-(E)-butenyl 4-diphosphate reductase (dmpp), EC 1.17.1.2
   1-hydroxy-2-methyl-2-(E)-butenyl 4-diphosphate + H+ + NADH -> Dimethylallyl diphosphate + H2O + NAD+  (cytosol)

8. Hexaprenyl-pyrophosphate-synthase, EC 2.5.1.83
   Farnesyl diphosphate + 3 Isopentenyl diphosphate -> all-trans-Hexaprenyl diphosphate + 3 Diphosphate  (cytosol)

9. trans-hexaprenyltranstransferase, EC 2.5.1.30
   all-trans-Hexaprenyl diphosphate + Isopentenyl diphosphate -> all-trans-Heptaprenyl diphosphate + Diphosphate  (cytosol)

10. all-trans-Heptaprenyltransferase, EC 2.5.1.90
   all-trans-Heptaprenyl diphosphate + Isopentenyl diphosphate -> all-trans-Octaprenyl diphosphate + Diphosphate  (cytosol)

Subsystem: Terpenoid backbone biosynthesis